One subsystem of 16bestgem Ectocarpus sp6 SP, a genome-scale metabolic model of Ectocarpus: 9 reactions and 17 genes.

1. CTP: 2-C-Methyl-D-erythritol 4-phosphate cytidylyltransferase
   H+ + 2-C-methyl-D-erythritol 4-phosphate + CTP => 4-(cytidine 5'-diphospho)-2-C-methyl-D-erythritol + diphosphate  (cytosol)
   Genes: Ecto_sp6_S_contig22_6858_1

2. ATP: 4-(Cytidine 5'-diphospho)-2-C-methyl-D-erythritol
   4-(cytidine 5'-diphospho)-2-C-methyl-D-erythritol + ATP => H+ + 2-phospho-4-(cytidine 5'-diphospho)-2-C-methyl-D-erythritol + ADP  (cytosol)
   Genes: Ecto_sp6_S_contig27_8146_1

3. 2-Phospho-4-(cytidine 5'-diphospho)-2-C-methyl-D-erythritol
   2-phospho-4-(cytidine 5'-diphospho)-2-C-methyl-D-erythritol => 2-C-methyl-D-erythritol-2,4-cyclodiphosphate + CMP  (cytosol)
   Genes: Ecto_sp6_S_contig168_4753_1 and Ecto_sp6_S_contig50_13527_1

4. (E)-4-hydroxy-3-methylbut-2-en-1-yl-diphosphate:oxidized ferredoxin oxidoreductase
   2-C-methyl-D-erythritol-2,4-cyclodiphosphate + 2 a reduced ferredoxin [iron-sulfur] cluster + H+ => (E)-4-hydroxy-3-methylbut-2-en-1-yl diphosphate + 2 an oxidized ferredoxin [iron-sulfur] cluster + H2O  (cytosol)
   Genes: (Ecto_sp6_S_contig8_17236_1 and Ecto_sp6_S_contig8_17237_1) or (Ecto_sp6_S_contig16_4551_1) or (Ecto_sp6_S_contig5_13237_1)

5. isopentenyl-diphosphate:NAD(P)+ oxidoreductase
   (E)-4-hydroxy-3-methylbut-2-en-1-yl diphosphate + 2 a reduced ferredoxin [iron-sulfur] cluster + 2 H+ => 3-methylbut-3-en-1-yl diphosphate + 2 an oxidized ferredoxin [iron-sulfur] cluster + H2O  (cytosol)
   Genes: (Ecto_sp6_S_contig16_4551_1) or (Ecto_sp6_S_contig52_13725_1) or (Ecto_sp6_S_contig50_13494_1)

6. Isopentenyl-diphosphate delta3-delta2-isomerase
   3-methylbut-3-en-1-yl diphosphate <=> prenyl diphosphate  (cytosol)
   Genes: (Ecto_sp6_S_contig63_15233_1) or (Ecto_sp6_S_contig151_4222_1) or (Ecto_sp6_S_contig54_13954_1)

7. dimethyallyl diphosphate:NADP+ oxidoreductase
   (E)-4-hydroxy-3-methylbut-2-en-1-yl diphosphate + 2 a reduced ferredoxin [iron-sulfur] cluster + 2 H+ => H2O + prenyl diphosphate + 2 an oxidized ferredoxin [iron-sulfur] cluster  (cytosol)
   Genes: (Ecto_sp6_S_contig16_4551_1) or (Ecto_sp6_S_contig52_13725_1) or (Ecto_sp6_S_contig50_13494_1)

8. 1-Deoxy-D-xylulose-5-phosphate isomeroreductase
   2-C-methyl-D-erythritol 4-phosphate + NADP+ <=> 1-deoxy-D-xylulose 5-phosphate + NADPH + H+  (cytosol)
   Genes: Ecto_sp6_S_contig22_6901_1

9. 1-Deoxy-D-xylulose-5-phosphate pyruvate-lyase (carboxylating)
   pyruvate + D-glyceraldehyde 3-phosphate + H+ => 1-deoxy-D-xylulose 5-phosphate + CO2  (cytosol)
   Genes: (Ecto_sp6_S_contig10_638_1) or (Ecto_sp6_S_contig90_18339_1) or (Ecto_sp6_S_contig4_11468_1)

Subsystem: methylerythritol phosphate pathway II